One subsystem of AGORA2 Actinobacillus pleuropneumoniae serovar 4 str M62, a genome-scale metabolic model of Actinobacillus pleuropneumoniae serovar 4 str M62, version 2.01: 26 reactions and 39 genes.

1. 1-Pyrroline-4-hydroxy-2-carboxylate aminohydrolase (decyclizing), EC 3.5.4.22
   1-Pyrroline-4-hydroxy-2-carboxylate + H2O + H+ <-> 2,5-Dioxopentanoate + Ammonium  (cytosol)
   Genes: APPSER4_RS02005
   MetaNetX MNXR93752

2. 5-deoxyadenosine nuclosidase
   5-Deoxyadenosine + H2O -> 5-deoxyribose + Adenine  (cytosol)

3. acetylornithine transaminase, EC 2.6.1.11
   N(2)-acetyl-L-ornithine + 2-Oxoglutarate <-> 2-acetamido-5-oxopentanoate + L-glutamate  (cytosol)
   Genes: 754255.3.263_7.peg
   MetaNetX MNXR30610

4. glutamate 5-kinase, EC 2.7.2.11
   ATP + L-glutamate -> ADP + L-Glutamate 5-phosphate  (cytosol)
   Genes: 754255.3.906.peg
   MetaNetX MNXR32778

5. Glutamate-5-semialdehyde dehydrogenase, reversible, EC 1.2.1.41
   L-Glutamate 5-phosphate + H+ + NADPH <-> L-Glutamate 5-semialdehyde + NADP+ + phosphate  (cytosol)
   Genes: 754255.3.1977.peg
   MetaNetX MNXR2454

6. ornithine transacetylase, EC 2.3.1.35
   N(2)-acetyl-L-ornithine + L-glutamate <-> N-acetyl-L-glutamate(2-) + Ornithine  (cytosol)
   Genes: 754255.3.1115.peg
   MetaNetX MNXR32051

7. L-Arginine:glycine amidinotransferase
   4-Aminobutanoate + L-arginine <-> 4-Guanidinobutanoate + Ornithine  (cytosol)
   Genes: WP_005603232.1 or APPSER4_RS10905 or APPSER4_RS00385

8. 4-Guanidinobutanoate amidinohydrolase
   4-Guanidinobutanoate + H2O <-> 4-Aminobutanoate + Urea  (cytosol)
   Genes: APPSER4_RS00950

9. urease, EC 3.5.1.5
   H2O + 2 H+ + Urea -> CO2 + 2 Ammonium  (cytosol)
   Genes: (APPSER4_RS08210 and APPSER4_RS08215 and APPSER4_RS08205) or ((APPSER4_RS08190 or WP_005619622.1) and (ureE [WP_042655078.1] or APPSER4_RS08195) and (DRF63_RS08850 [WP_005598991.1] or APPSER4_RS08180) and (WP_005602343.1 or APPSER4_RS08185))
   MetaNetX MNXR84402

10. Adenosylmethionine Decarboxylase, EC 4.1.1.50
   S-Adenosyl-L-methionine + H+ -> S-Adenosylmethioninamine + CO2  (cytosol)
   Rhea 15984; KEGG R00178; MetaNetX MNXR95455

11. Arginine racemase
   L-arginine <-> D-arginine  (cytosol)
   Genes: APPSER4_RS04415

12. Carbamate kinase
   ATP + CO2 + Ammonium -> ADP + Carbamoyl phosphate + 2 H+  (cytosol)
   Genes: APPSER4_RS06575 or WP_005605129.1

13. N-acetylornithine carbamoyltransferase, EC 2.1.3.9
   N(2)-acetyl-L-ornithine + Carbamoyl phosphate -> N-Acetyl-L-citrulline + phosphate  (cytosol)
   Genes: APPSER4_RS04920 or WP_005601360.1
   MetaNetX MNXR8742

14. Creatinine iminohydrolase
   creatinine + H2O + H+ <-> N-Methylhydantoin + Ammonium  (cytosol)
   Genes: APPSER4_RS02015

15. L-Erythro-4-Hydroxyglutamate:2-Oxoglutarate Aminotransferase, EC 2.6.1.1
   2-Oxoglutarate + erythro-4-hydroxy-L-glutamate(1-) -> 4-hydroxy-2-oxoglutarate(2-) + L-glutamate  (cytosol)
   Genes: APPSER4_RS03200
   MetaNetX MNXR33771

16. 2-dehydro-3-deoxy-phosphogluconate aldolase, EC 4.1.2.14
   4-hydroxy-2-oxoglutarate(2-) <-> glyoxylate + Pyruvate  (cytosol)
   Genes: (APPSER4_RS05075 and APPSER4_RS05075) or APPSER4_RS05075
   MetaNetX MNXR1487

17. gamma-glutamyl-gamma aminobutyric acid dehydrogenase, EC 1.2.1.-
   gamma-glutamyl-gamma-butyraldehyde + H2O + NADP+ <-> gamma-glutamyl-gamma aminobutyric acid + 2 H+ + NADPH  (cytosol)
   Genes: APPSER4_RS00105 or DRF63_RS06660 [WP_005598190.1] or WP_005603169.1 or APPSER4_RS06070
   MetaNetX MNXR2598

18. Gamma-glutamyl-gamma aminobutyric acid dehydrogenase, NAD, EC 1.2.1.-
   gamma-glutamyl-gamma-butyraldehyde + H2O + NAD+ <-> gamma-glutamyl-gamma aminobutyric acid + 2 H+ + NADH  (cytosol)
   Genes: APPSER4_RS06070 or WP_005603169.1 or DRF63_RS06660 [WP_005598190.1] or APPSER4_RS00105
   MetaNetX MNXR85589

19. S-Adenosyl-L-methionine:[myelin-basic-protein]-arginine N-omega methyltransferase
   S-Adenosyl-L-methionine + [Myeline basic protein] L-arginine <-> S-Adenosyl-L-homocysteine + H+ + [Myeline basic protein] N(omega)-methyl-L-arginine  (cytosol)
   Genes: WP_043990916.1

20. methylthioadenosine nucleosidase, EC 3.2.2.16
   5-Methylthioadenosine + H2O -> 5-Methylthio-D-ribose + Adenine  (cytosol)
   Genes: APPSER4_RS08310 and APPSER4_RS08310
   MetaNetX MNXR3638

21. L-ProlineNADP+ 5-oxidoreductase, EC 1.5.1.2
   NADP+ + L-proline <-> 1-Pyrroline-5-carboxylate + 2 H+ + NADPH  (cytosol)
   Genes: WP_005603373.1 or APPSER4_RS00885
   MetaNetX MNXR7299

22. L-ProlineNAD+ 5-Oxidoreductase, EC 1.5.1.2, 1.5.99.8
   NAD+ + L-proline -> 1-Pyrroline-5-carboxylate + 2 H+ + NADH  (cytosol)
   Genes: APPSER4_RS00885 or WP_005603373.1
   Rhea 14108; KEGG R01248; MetaNetX MNXR102303

23. Proline Dehydrogenase, EC 1.5.-.-, 1.5.99.8
   FAD + L-proline -> 1-Pyrroline-5-carboxylate + FADH2 + H+  (cytosol)
   Genes: APPSER4_RS00615
   KEGG R10507; MetaNetX MNXR103187

24. Proline dehydrogenase (trans-4-Hydroxy-L-proline), EC 1.5.99.8
   trans-4-hydroxy-L-proline + FAD <-> L-1-Pyrroline-3-hydroxy-5-carboxylate + FADH2 + H+  (cytosol)
   Genes: APPSER4_RS00615
   MetaNetX MNXR85051

25. Spermidine:putrescine 4-aminobutyltransferase
   Putrescine + Spermidine <-> trimethylenediaminium + Homospermidine  (cytosol)
   Genes: APPSER4_RS03325 or WP_043990896.1

26. Putrescine:putrescine 4-aminobutyltransferase (ammonia-forming)
   2 Putrescine <-> Homospermidine + Ammonium  (cytosol)
   Genes: WP_043990896.1 or APPSER4_RS03325

Subsystem: Arginine and proline metabolism